Pathway: Efferocytosis - Ralstonia pickettii 12J
KEGG pathway rpi04148
Organism: Ralstonia pickettii 12J (Prokaryotes > Bacteria > Betaproteobacteria > Ralstonia)
Projected from a reference pathway through KEGG orthologs, so not all of it need apply to this organism.
Class: Cellular Processes > Transport and catabolism

[Genes]
* Rpic_0051: Arginase/agmatinase/formiminoglutamase [K01476; EC 3.5.3.1]
* Rpic_1794: ubiquinol-cytochrome c reductase, iron-sulfur subunit [K00411; EC 7.1.1.8]
* Rpic_3206: ubiquinol-cytochrome c reductase, iron-sulfur subunit [K00411; EC 7.1.1.8]
